One subsystem of Arnold2014_WT_Cntl_Loopless_Rmin (HAHerrmann/FluxSamplingCol0Fum2), a genome-scale metabolic model of Arabidopsis thaliana: 3 reactions and 4 genes.

reaction | equation | compartment | EC | gene rule | PMID
For dehydrogenase | NADH + CO2, carbon dioxide <-> NAD+ + Formate | chloroplast | 1.2.1.2 | FDH | -
For-THF ligase | ATP + 5,6,7,8-Tetrahydrofolate + H+, proton + Formate -> ADP + Orthophosphate + 10-Formyltetrahydrofolate | chloroplast | 6.3.4.3 | THFS | -
Dihydrofolate reductase | NADPH + Dihydrofolate -> 5,6,7,8-Tetrahydrofolate + NADP+ | cytosol | 1.5.1.3 | AT2G21550 or THY-1 | -

Subsystem: THF recycling